Butanoate metabolism in Salmonella enterica subsp enterica serovar Enteritidis str 622731 39
Subsystem of AGORA2 Salmonella enterica subsp enterica serovar Enteritidis str 622731 39, a genome-scale metabolic model of Salmonella enterica subsp enterica serovar Enteritidis str 622731 39, version 2.01. It holds 10 reactions and 10 genes.

1. (S)-3-Hydroxybutanoyl-coa[c] 3-epimerase, EC 5.1.2.3
   (S)-3-hydroxybutanoyl-CoA(4-) <=> (R)-3-hydroxybutanoyl-CoA(4-)  (cytosol)
   Genes: SEEE3139_RS29250 or SEEE3139_RS38295

2. (R)-3-Hydroxybutanoate:NAD+ oxidoreductase, EC 1.1.1.30
   (R)-3-hydroxybutyrate + Nicotinamide adenine dinucleotide <=> Acetoacetate + proton + Nicotinamide adenine dinucleotide - reduced  (cytosol)
   Genes: SEEE3139_RS44230

3. Acetyl-CoA:acetoacetyl-CoA transferase, reversible, EC 2.8.3.8
   Acetoacetyl-CoA + Acetate <=> Acetoacetate + Acetyl-CoA  (cytosol)
   Genes: SEEE3139_RS32815 and SEEE3139_RS32815

4. acetyl-CoA: 4-hydroxybutanoate CoA transferase, EC 2.8.3.-
   4-Hydroxybutanoate + Acetyl-CoA <=> 4-Hydroxybutyryl-CoA + Acetate  (cytosol)
   Genes: SEEE3139_RS45260

5. Acetyl-CoA:butyrate-CoA transferase, reversible, EC 2.8.3.8
   Acetate + Butanoyl-CoA <=> Acetyl-CoA + Butyrate  (cytosol)
   Genes: SEEE3139_RS32815 and SEEE3139_RS32815

6. glutaryl-CoA dehydrogenase, EC 1.3.8.6
   Flavin adenine dinucleotide oxidized + glutaryl-CoA(5-) + proton => crotonoyl-CoA(4-) + Carbon dioxide + Flavin adenine dinucleotide reduced  (cytosol)

7. acyl-CoA dehydrogenase (butanoyl-CoA), EC 1.3.8.1
   crotonoyl-CoA(4-) + proton + Nicotinamide adenine dinucleotide - reduced <=> Butanoyl-CoA + Nicotinamide adenine dinucleotide  (cytosol)
   Genes: SEEE3139_RS31695

8. Hydroxymethylglutaryl-CoA lyase, EC 4.1.3.4
   Hydroxymethylglutaryl-CoA => Acetoacetate + Acetyl-CoA  (cytosol)
   Genes: SEEE3139_RS45270

9. succinate-semialdehyde dehydrogenase (NAD), reversible, EC 1.2.1.16, 1.2.1.24
   Water + Nicotinamide adenine dinucleotide + Succinic semialdehyde <=> 2 proton + Nicotinamide adenine dinucleotide - reduced + Succinate  (cytosol)
   Genes: SEEE3139_RS26415 or SEEE3139_RS37245

10. succinate-semialdehyde dehydrogenase (NADP), reversible, EC 1.2.1.16
   Water + Nicotinamide adenine dinucleotide phosphate + Succinic semialdehyde <=> 2 proton + Nicotinamide adenine dinucleotide phosphate - reduced + Succinate  (cytosol)
   Genes: SEEE3139_RS43180